Pathway: Other glycan degradation - Vibrio cholerae O49 1154-74
KEGG pathway vcx00511
Organism: Vibrio cholerae O49 1154-74 (Prokaryotes > Bacteria > other Gammaproteobacteria > Vibrio)
Genes are placed on KEGG's reference pathway by orthology. The organism may not use every step.
Class: Metabolism > Glycan biosynthesis and metabolism

## Genes
- VAA049_550: glycosyl hydrolases 2 family protein [K01190; EC 3.2.1.23]
- exo_I (VAA049_3080): beta-hexosaminidase [K12373; EC 3.2.1.52]
- chb (VAA049_659): N,N'-diacetylchitobiase [K12373; EC 3.2.1.52]
